# Metabolic pathways - Cornus florida (flowering dogwood) (part 2 of 3)
KEGG pathway cflo01100
Organism: Cornus florida (flowering dogwood) (Eukaryotes > Plants > Eudicots > Dogwood family)
Projected from a reference pathway through KEGG orthologs, so not all of it need apply to this organism.
Only part of this genome's gene assignments is listed here.

## Further reactions
* S-Adenosyl-L-methionine <=> S-Adenosylmethioninamine. S-Adenosyl-L-methionine + H+ <=> S-Adenosylmethioninamine + CO2 (R00178, EC 4.1.1.50). Catalysed by S-adenosylmethionine decarboxylase: 132275206.
* 5'-Methylthioadenosine <=> 5-Methylthio-D-ribose. 5'-Methylthioadenosine + H2O <=> Adenine + 5-Methylthio-D-ribose (R01401, EC 3.2.2.16). Catalysed by 5'-methylthioadenosine nucleosidase: 132293889.
* S-Methyl-5-thio-D-ribose 1-phosphate <=> S-Methyl-5-thio-D-ribulose 1-phosphate (R04420, EC 5.3.1.23). Catalysed by methylthioribose-1-phosphate isomerase: 132312819.
* Uroporphyrinogen III <=> Precorrin 2. 2 S-Adenosyl-L-methionine + Uroporphyrinogen III <=> 2 S-Adenosyl-L-homocysteine + Precorrin 2 (R03194, EC 2.1.1.107). Catalysed by uroporphyrin-III C-methyltransferase: 132295021.
* 5-Phospho-alpha-D-ribose 1-diphosphate + L-Glutamine <=> 5-Phosphoribosylamine. 5-Phosphoribosylamine + Diphosphate + L-Glutamate <=> L-Glutamine + 5-Phospho-alpha-D-ribose 1-diphosphate + H2O (R01072, EC 2.4.2.14). Catalysed by amidophosphoribosyltransferase: 132300820.
* 1-(5'-Phosphoribosyl)-5-amino-4-(N-succinocarboxamide)-imidazole <=> 1-(5'-Phosphoribosyl)-5-amino-4-imidazolecarboxamide. 1-(5'-Phosphoribosyl)-5-amino-4-(N-succinocarboxamide)-imidazole <=> Fumarate + 1-(5'-Phosphoribosyl)-5-amino-4-imidazolecarboxamide (R04559, EC 4.3.2.2). Catalysed by adenylosuccinate lyase: 132312135.
* 1-(5'-Phosphoribosyl)-5-amino-4-imidazolecarboxamide <=> 1-(5'-Phosphoribosyl)-5-formamido-4-imidazolecarboxamide. 10-Formyltetrahydrofolate + 1-(5'-Phosphoribosyl)-5-amino-4-imidazolecarboxamide <=> Tetrahydrofolate + 1-(5'-Phosphoribosyl)-5-formamido-4-imidazolecarboxamide (R04560, EC 2.1.2.3). Catalysed by phosphoribosylaminoimidazolecarboxamide formyltransferase / IMP cyclohydrolase: 132303768.
* 1-(5'-Phosphoribosyl)-5-formamido-4-imidazolecarboxamide <=> IMP. IMP + H2O <=> 1-(5'-Phosphoribosyl)-5-formamido-4-imidazolecarboxamide (R01127, EC 3.5.4.10). Catalysed by phosphoribosylaminoimidazolecarboxamide formyltransferase / IMP cyclohydrolase: 132303768.
* 15-cis-Phytoene <=> 15,9'-dicis-Phytofluene. 15-cis-Phytoene + Plastoquinone <=> 15,9'-dicis-Phytofluene + Plastoquinol (R09653, EC 1.3.5.5). Catalysed by 15-cis-phytoene desaturase: 132283651.
* 15,9'-dicis-Phytofluene <=> 9,15,9'-tricis-zeta-Carotene. 15,9'-dicis-Phytofluene + Plastoquinone <=> 9,15,9'-tricis-zeta-Carotene + Plastoquinol (R09654, EC 1.3.5.5). Catalysed by 15-cis-phytoene desaturase: 132283651.
* 9,9'-dicis-zeta-Carotene <=> 7,9,9'-tricis-Neurosporene. 9,9'-dicis-zeta-Carotene + Quinone <=> 7,9,9'-tricis-Neurosporene + Hydroquinone (R09656, EC 1.3.5.6). Catalysed by zeta-carotene desaturase: 132299857.
* 7,9,9'-tricis-Neurosporene <=> 7,9,7',9'-tetracis-Lycopene. 7,9,9'-tricis-Neurosporene + Quinone <=> 7,9,7',9'-tetracis-Lycopene + Hydroquinone (R09658, EC 1.3.5.6). Catalysed by zeta-carotene desaturase: 132299857.
* all-trans-Phytofluene <=> all-trans-zeta-Carotene. all-trans-Phytofluene + Acceptor <=> all-trans-zeta-Carotene + Reduced acceptor (R04787, EC 1.3.5.5). Catalysed by 15-cis-phytoene desaturase: 132283651.
* all-trans-zeta-Carotene <=> all-trans-Neurosporene. all-trans-zeta-Carotene + Reduced acceptor + Oxygen <=> all-trans-Neurosporene + 2 H2O + Acceptor (R04798, EC 1.3.5.6). Catalysed by zeta-carotene desaturase: 132299857.
* all-trans-Neurosporene <=> Lycopene. all-trans-Neurosporene + Reduced acceptor + Oxygen <=> Lycopene + Acceptor + 2 H2O (R04800, EC 1.3.5.6). Catalysed by zeta-carotene desaturase: 132299857.
* (R)-Mevalonate <=> (R)-5-Phosphomevalonate. ATP + (R)-Mevalonate <=> ADP + (R)-5-Phosphomevalonate (R02245, EC 2.7.1.36). Catalysed by mevalonate kinase: 132299719.
* Pyruvate <=> (S)-2-Acetolactate. (S)-2-Acetolactate + CO2 <=> 2 Pyruvate (R00226, EC 2.2.1.6). Catalysed by acetolactate synthase I/II/III large subunit: 132287118, 132311285.
* 2-Oxobutanoate <=> (S)-2-Aceto-2-hydroxybutanoate. Pyruvate + 2-Oxobutanoate <=> (S)-2-Aceto-2-hydroxybutanoate + CO2 (R08648, EC 2.2.1.6). Catalysed by acetolactate synthase I/II/III large subunit: 132287118, 132311285.
* 3-Phospho-D-glycerate <=> 2-Phospho-D-glycerate. 2-Phospho-D-glycerate <=> 3-Phospho-D-glycerate (R01518, EC 5.4.2.11). Catalysed by 2,3-bisphosphoglycerate-dependent phosphoglycerate mutase: 132274202.
* Phosphoenolpyruvate <=> Pyruvate. ATP + Pyruvate <=> ADP + Phosphoenolpyruvate (R00200, EC 2.7.1.40). Catalysed by pyruvate kinase: 132285548.
* Chorismate <=> Isochorismate (R01717, EC 5.4.4.2). Catalysed by menaquinone-specific isochorismate synthase: 132286826.
* 2-Phytyl-1,4-naphthoquinone <=> Demethylphylloquinol. 2-Phytyl-1,4-naphthoquinone + NADPH + H+ <=> Demethylphylloquinol + NADP+ (R11061, EC 1.6.5.12). Catalysed by demethylphylloquinone reductase: 132267339.
* N-(5'-Phospho-D-1'-ribulosylformimino)-5-amino-1-(5''-phospho-D-ribosyl)-4-imidazolecarboxamide <=> D-erythro-1-(Imidazol-4-yl)glycerol 3-phosphate. N-(5'-Phospho-D-1'-ribulosylformimino)-5-amino-1-(5''-phospho-D-ribosyl)-4-imidazolecarboxamide + L-Glutamine <=> D-erythro-1-(Imidazol-4-yl)glycerol 3-phosphate + 1-(5'-Phosphoribosyl)-5-amino-4-imidazolecarboxamide + L-Glutamate (R04558, EC 4.3.2.10). Catalysed by imidazole glycerol-phosphate synthase: 132306561.
* 3-(Imidazol-4-yl)-2-oxopropyl phosphate <=> L-Histidinol phosphate. L-Histidinol phosphate + 2-Oxoglutarate <=> 3-(Imidazol-4-yl)-2-oxopropyl phosphate + L-Glutamate (R03243, EC 2.6.1.9). Catalysed by histidinol-phosphate aminotransferase: 132304301.
* 5-Aminolevulinate <=> Porphobilinogen. 2 5-Aminolevulinate <=> Porphobilinogen + 2 H2O (R00036, EC 4.2.1.24). Catalysed by porphobilinogen synthase: 132273709.
* Malonyl-[acp] methyl ester <=> 3-Ketoglutaryl-[acp] methyl ester. Malonyl-[acp] methyl ester + Malonyl-[acyl-carrier protein] <=> 3-Ketoglutaryl-[acp] methyl ester + CO2 + Acyl-carrier protein (R10115, EC 2.3.1.179). Catalysed by 3-oxoacyl-[acyl-carrier-protein] synthase II: 132314153.
* Glutaryl-[acp] methyl ester <=> 3-Ketopimeloyl-[acp] methyl ester. Glutaryl-[acp] methyl ester + Malonyl-[acyl-carrier protein] <=> 3-Ketopimeloyl-[acp] methyl ester + CO2 + Acyl-carrier protein (R10119, EC 2.3.1.179). Catalysed by 3-oxoacyl-[acyl-carrier-protein] synthase II: 132314153.
* GTP <=> 2,5-Diamino-6-(5-phospho-D-ribosylamino)pyrimidin-4(3H)-one. GTP + 4 H2O <=> Formate + 2,5-Diamino-6-(5-phospho-D-ribosylamino)pyrimidin-4(3H)-one + 2 Orthophosphate (R00425, EC 3.5.4.25). Catalysed by 3,4-dihydroxy 2-butanone 4-phosphate synthase / GTP cyclohydrolase II: 132307052.
* D-Ribulose 5-phosphate <=> L-3,4-Dihydroxybutan-2-one 4-phosphate. D-Ribulose 5-phosphate <=> L-3,4-Dihydroxybutan-2-one 4-phosphate + Formate (R07281, EC 4.1.99.12). Catalysed by 3,4-dihydroxy 2-butanone 4-phosphate synthase / GTP cyclohydrolase II: 132307052.
* 6,7-Dimethyl-8-(D-ribityl)lumazine <=> Riboflavin. 2 6,7-Dimethyl-8-(D-ribityl)lumazine <=> Riboflavin + 5-Amino-6-(1-D-ribitylamino)uracil (R00066, EC 2.5.1.9). Catalysed by riboflavin synthase: 132308891.
* Riboflavin <=> FMN. ATP + Riboflavin <=> ADP + FMN (R00549, EC 2.7.1.26). Catalysed by riboflavin kinase / FMN hydrolase: 132306357.
* 1-Phosphatidyl-D-myo-inositol <=> (GlcNAc)1 (Ino-P)1. UDP-N-acetyl-D-glucosamine + 1-Phosphatidyl-D-myo-inositol <=> UDP + G00143 (R05916, EC 2.4.1.198). Catalysed by phosphatidylinositol N-acetylglucosaminyltransferase subunit A: 132269594; dolichol phosphate-mannose biosynthesis regulatory protein: 132303573.
* (GlcNAc)1 (Ino-P)1 <=> (GlcN)1 (Ino-P)1. G00143 + H2O <=> G00144 + Acetate (R05917, EC 3.5.1.89). Catalysed by N-acetylglucosaminylphosphatidylinositol deacetylase: 132311998.
* (GlcN)1 (Ino(acyl)-P)1 (Man)2 <=> (GlcN)1 (Ino(acyl)-P)1 (Man)2 (EtN)1 (P)1. G13128 + Phosphatidylethanolamine <=> G00148 + 1,2-Diacyl-sn-glycerol (R12351, EC 2.7.-.-). Catalysed by GPI ethanolamine phosphate transferase 1: 132282476.
* (GlcN)1 (Ino(acyl)-P)1 (Man)3 (EtN)1 (P)1 <=> (GlcN)1 (Ino(acyl)-P)1 (Man)3 (EtN)2 (P)2. Phosphatidylethanolamine + G00149 <=> 1,2-Diacyl-sn-glycerol + G13044 (R08107, EC 2.7.-.-). Catalysed by GPI ethanolamine phosphate transferase 2/3 subunit F: 132285394.
* (GlcN)1 (Ino(acyl)-P)1 (Man)3 (EtN)2 (P)2 <=> (GlcN)1 (Ino(acyl)-P)1 (Man)3 (EtN)3 (P)3. Phosphatidylethanolamine + G13044 <=> 1,2-Diacyl-sn-glycerol + G13152 (R12702, EC 2.7.-.-). Catalysed by GPI ethanolamine phosphate transferase 2/3 subunit F: 132285394.
* (GlcNAc)3 (Man)5 (Asn)1 <=> (GlcNAc)3 (Man)3 (Asn)1. G00013 + 2 H2O <=> G00014 + 2 alpha-D-Mannose (R05984, EC 3.2.1.114). Catalysed by alpha-mannosidase II: 132286820.
* (GlcNAc)4 (Man)3 (Asn)1 <=> (GlcNAc)5 (Man)3 (Asn)1. UDP-N-acetyl-D-glucosamine + G00015 <=> UDP + G00019 (R05986, EC 2.4.1.144). Catalysed by beta-1,4-mannosyl-glycoprotein beta-1,4-N-acetylglucosaminyltransferase: 132276313.
* (GlcA)2 (GlcNAc)2 (S)2 <=> (GlcA)2 (GlcNAc)1 (S)2. G13038 + H2O <=> G13039 + N-Acetyl-D-glucosamine (R07816, EC 3.2.1.50). Catalysed by alpha-N-acetylglucosaminidase: 132285984.
* 5-Carboxy-2-pentenoyl-CoA <=> (3S)-3-Hydroxyadipyl-CoA. 5-Carboxy-2-pentenoyl-CoA + H2O <=> (3S)-3-Hydroxyadipyl-CoA (R06942, EC 4.2.1.17). Catalysed by enoyl-CoA hydratase: 132291130.
* Deamino-NAD+ <=> NAD+. ATP + Deamino-NAD+ + L-Glutamine + H2O <=> AMP + Diphosphate + NAD+ + L-Glutamate (R00257, EC 6.3.5.1). Catalysed by NAD+ synthase (glutamine-hydrolysing): 132282159.
* (2S,3R)-3-Hydroxybutane-1,2,3-tricarboxylate <=> Succinate. (2S,3R)-3-Hydroxybutane-1,2,3-tricarboxylate <=> Pyruvate + Succinate (R00409, EC 4.1.3.30). Catalysed by isocitrate/methylisocitrate lyase: 132310310.
* 3-Methoxy-4-hydroxy-5-polyprenylbenzoate <=> 2-Polyprenyl-6-methoxyphenol. 3-Methoxy-4-hydroxy-5-polyprenylbenzoate <=> 2-Polyprenyl-6-methoxyphenol + CO2 (R08772, EC 4.1.1.130). Catalysed by 4-hydroxy-3-methoxy-5-polyprenylbenzoate decarboxylase: 132302761.
* ADP <=> dADP. dADP + Thioredoxin disulfide + H2O <=> Thioredoxin + ADP (R02017, EC 1.17.4.1). Catalysed by ribonucleoside-diphosphate reductase subunit M1: 132283552.
* GDP <=> dGDP. dGDP + Thioredoxin disulfide + H2O <=> GDP + Thioredoxin (R02019, EC 1.17.4.1). Catalysed by ribonucleoside-diphosphate reductase subunit M1: 132283552.
* CDP <=> dCDP. dCDP + Thioredoxin disulfide + H2O <=> Thioredoxin + CDP (R02024, EC 1.17.4.1). Catalysed by ribonucleoside-diphosphate reductase subunit M1: 132283552.
* UDP <=> dUDP. dUDP + Thioredoxin disulfide + H2O <=> Thioredoxin + UDP (R02018, EC 1.17.4.1). Catalysed by ribonucleoside-diphosphate reductase subunit M1: 132283552.
* 3-Methylbutanoyl-CoA <=> 3-Methylcrotonyl-CoA. 3-Methylbutanoyl-CoA + FAD <=> 3-Methylcrotonyl-CoA + FADH2 (R04095, EC 1.3.8.7). Catalysed by acyl-CoA dehydrogenase: 132293933.
* (S)-3-Hydroxy-3-methylglutaryl-CoA <=> Acetoacetate. (S)-3-Hydroxy-3-methylglutaryl-CoA <=> Acetyl-CoA + Acetoacetate (R01360, EC 4.1.3.4). Catalysed by hydroxymethylglutaryl-CoA lyase: 132311526.
* 6-Deoxotyphasterol <=> 6-Deoxocastasterone. 6-Deoxotyphasterol + NADPH + H+ + Oxygen <=> 6-Deoxocastasterone + NADP+ + H2O (R07474, EC 1.14.-.-). Catalysed by typhasterol/6-deoxotyphasterol 2alpha-hydroxylase: 132282952.
* D-Mannose 6-phosphate <=> D-Mannose 1-phosphate (R01818, EC 5.4.2.8). Catalysed by phosphomannomutase: 132276629.
* L-Galactose <=> L-Galactono-1,4-lactone. L-Galactose + NAD+ <=> L-Galactono-1,4-lactone + NADH + H+ (R07675, EC 1.1.1.316). Catalysed by L-galactose dehydrogenase: 132294186.
* 2-C-Methyl-D-erythritol 2,4-cyclodiphosphate <=> 1-Hydroxy-2-methyl-2-butenyl 4-diphosphate. 2-C-Methyl-D-erythritol 2,4-cyclodiphosphate + 2 Reduced ferredoxin <=> 1-Hydroxy-2-methyl-2-butenyl 4-diphosphate + H2O + 2 Oxidized ferredoxin (R08689, EC 1.17.7.1). Catalysed by (E)-4-hydroxy-3-methylbut-2-enyl-diphosphate synthase: 132306973.
* 2-C-Methyl-D-erythritol 2,4-cyclodiphosphate <=> 1-Hydroxy-2-methyl-2-butenyl 4-diphosphate. 1-Hydroxy-2-methyl-2-butenyl 4-diphosphate + H2O + Oxidized flavodoxin <=> 2-C-Methyl-D-erythritol 2,4-cyclodiphosphate + Reduced flavodoxin (R10859, EC 1.17.7.3). Catalysed by (E)-4-hydroxy-3-methylbut-2-enyl-diphosphate synthase: 132306973.
* Oxaloacetate <=> L-Aspartate. L-Aspartate + 2-Oxoglutarate <=> Oxaloacetate + L-Glutamate (R00355, EC 2.6.1.1). Catalysed by aspartate aminotransferase, chloroplastic: 132285522; aspartate aminotransferase, mitochondrial: 132308969.
* N-Acetyl-L-glutamate 5-phosphate <=> N-Acetyl-L-glutamate 5-semialdehyde. N-Acetyl-L-glutamate 5-semialdehyde + Orthophosphate + NADP+ <=> N-Acetyl-L-glutamate 5-phosphate + NADPH + H+ (R03443, EC 1.2.1.38). Catalysed by N-acetyl-gamma-glutamyl-phosphate reductase: 132309182.
* Pantetheine 4'-phosphate <=> Dephospho-CoA. ATP + Pantetheine 4'-phosphate <=> Diphosphate + Dephospho-CoA (R03035, EC 2.7.7.3). Catalysed by pantetheine-phosphate adenylyltransferase: 132281130.
* 2-Dehydro-3-deoxy-D-arabino-heptonate 7-phosphate <=> 3-Dehydroquinate. 2-Dehydro-3-deoxy-D-arabino-heptonate 7-phosphate <=> 3-Dehydroquinate + Orthophosphate (R03083, EC 4.2.3.4). Catalysed by 3-dehydroquinate synthase: 132266563.
* Acetate <=> Acetyl-CoA. ATP + Acetate + CoA <=> AMP + Diphosphate + Acetyl-CoA (R00235, EC 6.2.1.1). Catalysed by acetyl-CoA synthetase: 132286918; acetate/butyrate---CoA ligase: 132299903.
* Formate + Tetrahydrofolate <=> 10-Formyltetrahydrofolate. Tetrahydrofolate + Formate + ATP <=> ADP + Orthophosphate + 10-Formyltetrahydrofolate (R00943, EC 6.3.4.3). Catalysed by formate--tetrahydrofolate ligase: 132311277.
* 2-Oxo-3-hydroxy-4-phosphobutanoate <=> O-Phospho-4-hydroxy-L-threonine. O-Phospho-4-hydroxy-L-threonine + 2-Oxoglutarate <=> 2-Oxo-3-hydroxy-4-phosphobutanoate + L-Glutamate (R05085, EC 2.6.1.52). Catalysed by phosphoserine aminotransferase: 132281629.
* Hypoxanthine <=> Xanthine. Hypoxanthine + NAD+ + H2O <=> Xanthine + NADH + H+ (R01768, EC 1.17.1.4). Catalysed by xanthine dehydrogenase/oxidase: 132311368.
* Hypoxanthine <=> Xanthine. Hypoxanthine + Oxygen + H2O <=> Xanthine + Hydrogen peroxide (R01769, EC 1.17.3.2). Catalysed by xanthine dehydrogenase/oxidase: 132311368.
* Xanthine <=> Urate. Xanthine + NAD+ + H2O <=> Urate + NADH + H+ (R02103, EC 1.17.1.4). Catalysed by xanthine dehydrogenase/oxidase: 132311368.
* Xanthine <=> Urate. Xanthine + H2O + Oxygen <=> Urate + Hydrogen peroxide (R02107, EC 1.17.3.2). Catalysed by xanthine dehydrogenase/oxidase: 132311368.
* Thiamin monophosphate <=> Thiamine. Thiamin monophosphate + H2O <=> Thiamine + Orthophosphate (R02135, EC 3.1.3.100). Catalysed by thiamine phosphate phosphatase / amino-HMP aminohydrolase: 132311685.
* L-Glutamine <=> Carbamoyl phosphate. 2 ATP + L-Glutamine + HCO3- + H2O <=> 2 ADP + Orthophosphate + L-Glutamate + Carbamoyl phosphate (R00575, EC 6.3.5.5). Catalysed by carbamoyl-phosphate synthase large subunit: 132306999; carbamoyl-phosphate synthase small subunit: 132282781.
* Carbamoyl phosphate <=> N-Carbamoyl-L-aspartate. Carbamoyl phosphate + L-Aspartate <=> Orthophosphate + N-Carbamoyl-L-aspartate (R01397, EC 2.1.3.2). Catalysed by aspartate carbamoyltransferase catalytic subunit: 132312189.
* N-Carbamoyl-L-aspartate <=> (S)-Dihydroorotate. (S)-Dihydroorotate + H2O <=> N-Carbamoyl-L-aspartate (R01993, EC 3.5.2.3). Catalysed by dihydroorotase: 132307235.
* Orotate + 5-Phospho-alpha-D-ribose 1-diphosphate <=> Orotidine 5'-phosphate. Orotidine 5'-phosphate + Diphosphate <=> Orotate + 5-Phospho-alpha-D-ribose 1-diphosphate (R01870, EC 2.4.2.10). Catalysed by uridine monophosphate synthetase: 132295125.
* Orotidine 5'-phosphate <=> UMP. Orotidine 5'-phosphate <=> UMP + CO2 (R00965, EC 4.1.1.23). Catalysed by uridine monophosphate synthetase: 132295125.
* Isocitrate <=> Glyoxylate. Isocitrate <=> Succinate + Glyoxylate (R00479, EC 4.1.3.1). Catalysed by isocitrate/methylisocitrate lyase: 132310310.
* Dethiobiotin <=> Biotin. Dethiobiotin + Sulfur donor + 2 S-Adenosyl-L-methionine + 2 e- + 2 H+ <=> Biotin + 2 L-Methionine + 2 5'-Deoxyadenosine (R01078, EC 2.8.1.6). Catalysed by biotin synthase: 132275410.
* L-Threonine <=> 2-Oxobutanoate. L-Threonine <=> 2-Oxobutanoate + Ammonia (R00996, EC 4.3.1.19). Catalysed by threonine dehydratase: 132312965.
* L-Tyrosine <=> Tyramine. L-Tyrosine <=> Tyramine + CO2 (R00736, EC 4.1.1.28). Catalysed by aromatic-L-amino-acid/L-tryptophan decarboxylase: 132306697.
* (2R)-3-Sulfolactate <=> 3-Sulfopyruvate. (2R)-3-Sulfolactate + NAD+ <=> 3-Sulfopyruvate + NADH + H+ (R07136, EC 1.1.1.37). Catalysed by malate dehydrogenase: 132283342.
* L-Arginine <=> L-Ornithine + Urea. L-Arginine + H2O <=> L-Ornithine + Urea (R00551, EC 3.5.3.1). Catalysed by arginase: 132276508.
* L-Tyrosine <=> 3-(4-Hydroxyphenyl)pyruvate. L-Tyrosine + 2-Oxoglutarate <=> 3-(4-Hydroxyphenyl)pyruvate + L-Glutamate (R00734, EC 2.6.1.1, 2.6.1.9). Catalysed by aspartate aminotransferase, chloroplastic: 132285522; histidinol-phosphate aminotransferase: 132304301; aspartate aminotransferase, mitochondrial: 132308969.
* Homogentisate <=> 4-Maleylacetoacetate. Homogentisate + Oxygen <=> 4-Maleylacetoacetate (R02519, EC 1.13.11.5). Catalysed by homogentisate 1,2-dioxygenase: 132307662.
* 4-Fumarylacetoacetate <=> Acetoacetate + Fumarate. Acetoacetate + Fumarate <=> 4-Fumarylacetoacetate + H2O (R01364, EC 3.7.1.2). Catalysed by fumarylacetoacetase: 132308995.
* 3-Hydroxypropionyl-CoA <=> 3-Hydroxypropanoate. 3-Hydroxypropanoate + CoA <=> 3-Hydroxypropionyl-CoA + H2O (R03158, EC 3.1.2.4). Catalysed by 3-hydroxyisobutyryl-CoA hydrolase: 132299143, 132304542.
* 3-Oxopropanoate <=> Acetyl-CoA. 3-Oxopropanoate + CoA + NAD+ <=> Acetyl-CoA + CO2 + NADH + H+ (R00705, EC 1.2.1.18, 1.2.1.27). Catalysed by malonate-semialdehyde dehydrogenase (acetylating) / methylmalonate-semialdehyde dehydrogenase: 132294216.
* 3-Oxopropanoate <=> Acetyl-CoA. 3-Oxopropanoate + CoA + NADP+ <=> Acetyl-CoA + CO2 + NADPH + H+ (R00706, EC 1.2.1.18). Catalysed by malonate-semialdehyde dehydrogenase (acetylating) / methylmalonate-semialdehyde dehydrogenase: 132294216.
* 3-Dehydrosphinganine <=> Sphinganine. Sphinganine + NADP+ <=> 3-Dehydrosphinganine + NADPH + H+ (R02978, EC 1.1.1.102). Catalysed by 3-dehydrosphinganine reductase: 132275156.
* GTP <=> (8S)-3',8-Cyclo-7,8-dihydroguanosine 5'-triphosphate. GTP + S-Adenosyl-L-methionine + Reduced acceptor <=> (8S)-3',8-Cyclo-7,8-dihydroguanosine 5'-triphosphate + 5'-Deoxyadenosine + L-Methionine + Acceptor (R09394, EC 4.1.99.22). Catalysed by GTP 3',8-cyclase: 132311797.
* Sarcosine <=> Glycine. Sarcosine + H2O + Oxygen <=> Glycine + Formaldehyde + Hydrogen peroxide (R00610, EC 1.5.3.1). Catalysed by sarcosine oxidase / L-pipecolate oxidase: 132285335.
* L-Serine <=> Pyruvate. L-Serine <=> Pyruvate + Ammonia (R00220, EC 4.3.1.19). Catalysed by threonine dehydratase: 132312965.
* Spermine <=> 3-Aminopropanal. Spermine + Oxygen + H2O <=> Spermidine + 3-Aminopropanal + Hydrogen peroxide (R09076, EC 1.5.3.16, 1.5.3.17). Catalysed by polyamine oxidase: 132295076; polyamine oxidase: 132311144.
* L-Glutamate + L-Cysteine <=> gamma-L-Glutamyl-L-cysteine. ATP + L-Glutamate + L-Cysteine <=> ADP + Orthophosphate + gamma-L-Glutamyl-L-cysteine (R00894, EC 6.3.2.2). Catalysed by glutamate---cysteine ligase: 132281175.
* N-Acetyl-alpha-D-galactosamine 1-phosphate <=> UDP-N-acetyl-D-galactosamine. UTP + N-Acetyl-alpha-D-galactosamine 1-phosphate <=> Diphosphate + UDP-N-acetyl-D-galactosamine (R10183, EC 2.7.7.83). Catalysed by UDP-N-acetylglucosamine/UDP-N-acetylgalactosamine diphosphorylase: 132268671.
* 1D-myo-Inositol 1,3,4-trisphosphate <=> D-myo-Inositol 3,4-bisphosphate. 1D-myo-Inositol 1,3,4-trisphosphate + H2O <=> D-myo-Inositol 3,4-bisphosphate + Orthophosphate (R03427, EC 3.1.3.57). Catalysed by 3'(2'), 5'-bisphosphate nucleotidase / inositol polyphosphate 1-phosphatase: 132300432.
* 1D-myo-Inositol 3-phosphate <=> myo-Inositol. 1D-myo-Inositol 3-phosphate + H2O <=> myo-Inositol + Orthophosphate (R01187, EC 3.1.3.25). Catalysed by myo-inositol-1(or 4)-monophosphatase: 132268377.
* L-Arginine <=> Agmatine. L-Arginine <=> Agmatine + CO2 (R00566, EC 4.1.1.19). Catalysed by arginine decarboxylase: 132293924.
* 3-Deoxy-D-manno-octulosonate <=> CMP-3-deoxy-D-manno-octulosonate. CTP + 3-Deoxy-D-manno-octulosonate <=> Diphosphate + CMP-3-deoxy-D-manno-octulosonate (R03351, EC 2.7.7.38). Catalysed by 3-deoxy-manno-octulosonate cytidylyltransferase (CMP-KDO synthetase): 132307705.
* 5-Hydroxy-L-tryptophan <=> Serotonin. 5-Hydroxy-L-tryptophan <=> Serotonin + CO2 (R02701, EC 4.1.1.28). Catalysed by aromatic-L-amino-acid/L-tryptophan decarboxylase: 132306697.
* 3,4-Dihydroxy-L-phenylalanine <=> Dopamine. 3,4-Dihydroxy-L-phenylalanine <=> Dopamine + CO2 (R02080, EC 4.1.1.28). Catalysed by aromatic-L-amino-acid/L-tryptophan decarboxylase: 132306697.
* Adenylyl sulfate <=> 3'-Phosphoadenylyl sulfate. ATP + Adenylyl sulfate <=> ADP + 3'-Phosphoadenylyl sulfate (R00509, EC 2.7.1.25). Catalysed by adenylylsulfate kinase: 132293740.
* D-erythro-3-Methylmalate <=> 2-Oxobutanoate. 2-Oxobutanoate + CO2 + NADH + H+ <=> D-erythro-3-Methylmalate + NAD+ (R00994, EC 1.1.1.85). Catalysed by 3-isopropylmalate dehydrogenase: 132286224.
* [Protein]-S8-aminomethyldihydrolipoyllysine + Tetrahydrofolate <=> Dihydrolipoylprotein + 5,10-Methylenetetrahydrofolate + Ammonia (R04125, EC 2.1.2.10). Catalysed by glycine cleavage system T protein (aminomethyltransferase): 132308370.
* D-Galactose <=> alpha-D-Galactose (R10619, EC 5.1.3.3). Catalysed by aldose 1-epimerase: 132282299.
* Octanoyl-[acp] <=> [Glycine cleavage system H]-N6-octanoyl-L-lysine. Octanoyl-[acp] + Glycine cleavage system H <=> [Glycine cleavage system H]-N6-octanoyl-L-lysine + Acyl-carrier protein (R12428, EC 2.3.1.181). Catalysed by lipoyl(octanoyl) transferase 2: 132311311.
* Canthaxanthin <=> Phoenicoxanthin. Canthaxanthin + 2 Reduced ferredoxin + H+ + Oxygen <=> Phoenicoxanthin + 2 Oxidized ferredoxin + H2O (R07568, EC 1.14.15.24). Catalysed by beta-carotene 3-hydroxylase: 132271737.
* Phoenicoxanthin <=> Astaxanthin. Phoenicoxanthin + 2 Reduced ferredoxin + H+ + Oxygen <=> Astaxanthin + 2 Oxidized ferredoxin + H2O (R07572, EC 1.14.15.24). Catalysed by beta-carotene 3-hydroxylase: 132271737.
* Prephenate <=> Phenylpyruvate. Prephenate <=> Phenylpyruvate + H2O + CO2 (R01373, EC 4.2.1.51, 4.2.1.91). Catalysed by arogenate/prephenate dehydratase: 132270045.
* Phenylpyruvate <=> L-Phenylalanine. L-Phenylalanine + 2-Oxoglutarate <=> Phenylpyruvate + L-Glutamate (R00694, EC 2.6.1.1, 2.6.1.9). Catalysed by aspartate aminotransferase, chloroplastic: 132285522; histidinol-phosphate aminotransferase: 132304301; aspartate aminotransferase, mitochondrial: 132308969.
* 4-Aminobutanoate <=> Succinate semialdehyde. 4-Aminobutanoate + Pyruvate <=> Succinate semialdehyde + L-Alanine (R10178, EC 2.6.1.96). Catalysed by 4-aminobutyrate---pyruvate transaminase: 132308760.
* 1D-myo-Inositol 1,3,4,6-tetrakisphosphate <=> 1D-myo-Inositol 1,3,4,5,6-pentakisphosphate. ATP + 1D-myo-Inositol 1,3,4,6-tetrakisphosphate <=> ADP + 1D-myo-Inositol 1,3,4,5,6-pentakisphosphate (R03478, EC 2.7.1.140). Catalysed by inositol-polyphosphate multikinase: 132284604.
* Naringenin <=> Dihydrokaempferol. Naringenin + 2-Oxoglutarate + Oxygen <=> Dihydrokaempferol + Succinate + CO2 (R02444, EC 1.14.11.9). Catalysed by naringenin 3-dioxygenase: 132266597.
* (2R,3S)-3-Isopropylmalate <=> (2S)-2-Isopropyl-3-oxosuccinate. (2R,3S)-3-Isopropylmalate + NAD+ <=> (2S)-2-Isopropyl-3-oxosuccinate + NADH + H+ (R04426, EC 1.1.1.85). Catalysed by 3-isopropylmalate dehydrogenase: 132286224.
* Pectin <=> Pectate. Pectin + n H2O <=> n Methanol + Pectate (R02362, EC 3.1.1.11). Catalysed by pectinesterase: 132294576.
* Choline <=> Choline phosphate. ATP + Choline <=> ADP + Choline phosphate (R01021, EC 2.7.1.32). Catalysed by choline/ethanolamine kinase: 132273443.
* Ethanolamine <=> Ethanolamine phosphate. ATP + Ethanolamine <=> ADP + Ethanolamine phosphate (R01468, EC 2.7.1.82). Catalysed by ethanolamine kinase: 132279932; choline/ethanolamine kinase: 132273443.
* L-Arogenate <=> L-Phenylalanine. L-Arogenate <=> L-Phenylalanine + H2O + CO2 (R00691, EC 4.2.1.51, 4.2.1.91). Catalysed by arogenate/prephenate dehydratase: 132270045.
* O-Acetyl-L-serine + Hydrogen sulfide <=> L-Cysteine. O-Acetyl-L-serine + Hydrogen sulfide <=> L-Cysteine + Acetate (R00897, EC 2.5.1.47). Catalysed by L-3-cyanoalanine synthase/ cysteine synthase: 132298987.
* Choline <=> Betaine aldehyde. Choline + Oxygen + 2 Reduced ferredoxin + 2 H+ <=> Betaine aldehyde + 2 H2O + 2 Oxidized ferredoxin (R07409, EC 1.14.15.7). Catalysed by choline monooxygenase: 132276932.
* L-Arabinose <=> beta-L-Arabinose 1-phosphate. ATP + L-Arabinose <=> ADP + beta-L-Arabinose 1-phosphate (R01754, EC 2.7.1.46). Catalysed by L-arabinokinase: 132286821.
* GDP-4-dehydro-6-deoxy-D-mannose <=> GDP-L-fucose. GDP-L-fucose + NADP+ <=> GDP-4-dehydro-6-deoxy-D-mannose + NADPH + H+ (R05692, EC 1.1.1.271). Catalysed by GDP-L-fucose synthase: 132279598.
* Ubiquinone + NADH + H+ => Ubiquinol + NAD+. Ubiquinone + NADH + H+ + 4 H+ <=> Ubiquinol + NAD+ + 4 H+ (R11945, EC 7.1.1.2). Catalysed by NADH-ubiquinone oxidoreductase chain 6: 132290988; NADH dehydrogenase (ubiquinone) Fe-S protein 1: 132266389; NADH dehydrogenase (ubiquinone) flavoprotein 1: 132276998; NADH dehydrogenase (ubiquinone) flavoprotein 2: 132268997; NAD(P)H-quinone oxidoreductase subunit 4: 132291097.
* (Glc)3 (GlcNAc)2 (Man)9 (PP-Dol)1 + Protein asparagine <=> Dolichyl diphosphate + (Glc)3 (GlcNAc)2 (Man)9 (Asn)1. Protein asparagine + G00008 <=> Dolichyl diphosphate + G00009 (R05976, EC 2.4.99.18). Catalysed by dolichyl-diphosphooligosaccharide---protein glycosyltransferase subunit 2 (ribophorin II): 132269051; dolichyl-diphosphooligosaccharide---protein glycosyltransferase subunit DAD1/OST2: 132284859; dolichyl-diphosphooligosaccharide---protein glycosyltransferase subunit DDOST/WBP1: 132286808.
* ADP + Orthophosphate <=> ATP + H2O. ATP + H2O <=> ADP + Orthophosphate (R00086, EC 3.6.1.15). Catalysed by nucleoside-triphosphatase: 132283881.
* Plastoquinol + Oxidized plastocyanin => Plastoquinone + Reduced plastocyanin. Plastoquinol + 2 Oxidized plastocyanin + 2 H+ <=> Plastoquinone + 2 Reduced plastocyanin + 4 H+ (R03817, EC 7.1.1.6). Catalysed by cytochrome b6-f complex iron-sulfur subunit: 132308506.
* D-Ribose 5-phosphate + D-Glyceraldehyde 3-phosphate + L-Glutamine <=> Pyridoxal phosphate. D-Ribose 5-phosphate + D-Glyceraldehyde 3-phosphate + L-Glutamine <=> Pyridoxal phosphate + L-Glutamate + 3 H2O + Orthophosphate (R10089, EC 4.3.3.6). Catalysed by pyridoxal 5'-phosphate synthase pdxT subunit: 132306979.
* 2-Oxoadipate <=> Glutaryl-CoA. 2-Oxoadipate + CoA + NAD+ <=> Glutaryl-CoA + CO2 + NADH + H+ (R01933, EC 1.2.1.-). Catalysed by 2-oxoglutarate dehydrogenase E2 component (dihydrolipoamide succinyltransferase): 132267226, 132308386.
* Malonyl-[acyl-carrier protein] + Hexadecanoyl-[acp] <=> 3-Oxostearoyl-[acp]. Hexadecanoyl-[acp] + Malonyl-[acyl-carrier protein] <=> 3-Oxostearoyl-[acp] + Acyl-carrier protein + CO2 (R07762, EC 2.3.1.179). Catalysed by 3-oxoacyl-[acyl-carrier-protein] synthase II: 132314153.
* Retinol <=> Retinal. Retinol + NAD+ <=> Retinal + NADH + H+ (R02124, EC 1.1.1.1). Catalysed by S-(hydroxymethyl)glutathione dehydrogenase / alcohol dehydrogenase: 132306700.
* Links beta-Carotene and Zeaxanthin. beta-Carotene + 4 Reduced ferredoxin + 2 H+ + 2 Oxygen <=> Zeaxanthin + 4 Oxidized ferredoxin + 2 H2O (R09747, EC 1.14.15.24). Catalysed by beta-carotene 3-hydroxylase: 132271737.
* Retinol <=> Retinal. Retinol + NADP+ <=> Retinal + NADPH + H+ (R08379, EC 1.1.1.300, 1.1.1.-). Catalysed by dehydrogenase/reductase SDR family member 4: 132267422.
* Hexadecanoic acid <=> 16-Hydroxypalmitate. Hexadecanoic acid + [Reduced NADPH---hemoprotein reductase] + Oxygen <=> 16-Hydroxypalmitate + [Oxidized NADPH---hemoprotein reductase] + H2O (R09451, EC 1.14.14.80). Catalysed by long-chain fatty acid omega-monooxygenase: 132302857.
* beta-Sitosterol <=> Stigmasterol. beta-Sitosterol + NADPH + H+ + Oxygen <=> Stigmasterol + NADP+ + 2 H2O (R07489, EC 1.14.19.41). Catalysed by sterol 22-desaturase: 132266255.
* Episterol <=> 5,7,24(28)-Ergostatrienol. Episterol + 2 Ferrocytochrome b5 + Oxygen + 2 H+ <=> 5,7,24(28)-Ergostatrienol + 2 Ferricytochrome b5 + 2 H2O (R07505). Catalysed by Delta7-sterol 5-desaturase: 132285064.
* 24-Methylenecholesterol <=> 24-epi-Campesterol. 24-Methylenecholesterol + NADPH + H+ <=> 24-epi-Campesterol + NADP+ (R11096, EC 1.3.1.-). Catalysed by Delta24-sterol reductase: 132276125.
* 24-epi-Campesterol <=> Brassicasterol. 24-epi-Campesterol + NADPH + H+ + Oxygen <=> Brassicasterol + NADP+ + 2 H2O (R11097, EC 1.14.19.41). Catalysed by sterol 22-desaturase: 132266255.
* Carnosine <=> beta-Alanyl-N(pi)-methyl-L-histidine. S-Adenosyl-L-methionine + Carnosine <=> S-Adenosyl-L-homocysteine + beta-Alanyl-N(pi)-methyl-L-histidine (R02144, EC 2.1.1.22). Catalysed by carnosine N-methyltransferase: 132311108.
* L-Glutamate <=> L-Glutamine. L-Glutamine + H2O <=> L-Glutamate + Ammonia (R00256, EC 6.3.5.5). Catalysed by carbamoyl-phosphate synthase large subunit: 132306999; carbamoyl-phosphate synthase small subunit: 132282781.
* 2-Oxoglutaramate <=> 2-Oxoglutarate. 2-Oxoglutaramate + H2O <=> 2-Oxoglutarate + Ammonia (R00269, EC 3.5.1.3). Catalysed by omega-amidase: 132275976.
* 2-Oxoglutarate <=> L-Glutamate. 2 L-Glutamate + NAD+ <=> L-Glutamine + 2-Oxoglutarate + NADH + H+ (R00093, EC 1.4.1.14). Catalysed by glutamate synthase (NADH): 132271627.
* (4R)-4-Hydroxy-2-oxoglutarate <=> L-erythro-4-Hydroxyglutamate. L-erythro-4-Hydroxyglutamate + 2-Oxoglutarate <=> (4R)-4-Hydroxy-2-oxoglutarate + L-Glutamate (R05052, EC 2.6.1.1). Catalysed by aspartate aminotransferase, chloroplastic: 132285522; aspartate aminotransferase, mitochondrial: 132308969.
* L-Serine + Glyoxylate <=> Glycine + Hydroxypyruvate. L-Serine + Pyruvate <=> Hydroxypyruvate + L-Alanine (R00585, EC 2.6.1.51). Catalysed by alanine-glyoxylate transaminase / serine-glyoxylate transaminase / serine-pyruvate transaminase: 132311477.
* Glycine <=> L-Threonine. L-Threonine <=> Glycine + Acetaldehyde (R00751, EC 4.1.2.48). Catalysed by threonine aldolase: 132311716.
* Hydrogen cyanide + L-Cysteine <=> 3-Cyano-L-alanine. L-Cysteine + Hydrogen cyanide <=> Hydrogen sulfide + 3-Cyano-L-alanine (R03524, EC 4.4.1.9). Catalysed by L-3-cyanoalanine synthase/ cysteine synthase: 132298987.
* 3-Cyano-L-alanine <=> L-Aspartate. 3-Cyano-L-alanine + 2 H2O <=> L-Aspartate + Ammonia (R00486, EC 3.5.5.4). Catalysed by beta-cyano-L-alanine hydratase/nitrilase: 132270585.
* Acetate <=> Acetyl adenylate. ATP + Acetate <=> Diphosphate + Acetyl adenylate (R00316, EC 6.2.1.1). Catalysed by acetyl-CoA synthetase: 132286918; acetate/butyrate---CoA ligase: 132299903.
* Acetyl adenylate <=> Acetyl-CoA. Acetyl adenylate + CoA <=> AMP + Acetyl-CoA (R00236, EC 6.2.1.1). Catalysed by acetyl-CoA synthetase: 132286918; acetate/butyrate---CoA ligase: 132299903.
* (R)-Lactate <=> Methylglyoxal. (R)-Lactate <=> Methylglyoxal + H2O (R09796, EC 4.2.1.130). Catalysed by D-lactate dehydratase: 132282468.
* Pyruvate <=> (R)-Lactate. (R)-Lactate + 2 Ferricytochrome c <=> Pyruvate + 2 Ferrocytochrome c + 2 H+ (R00197, EC 1.1.2.4). Catalysed by D-lactate dehydrogenase (cytochrome): 132293190.
* Pyruvate <=> L-Cysteine. L-Cysteine + H2O <=> Hydrogen sulfide + Pyruvate + Ammonia (R00782, EC 4.4.1.13). Catalysed by cysteine-S-conjugate beta-lyase: 132313539.
* L-Cystine <=> Thiocysteine. L-Cystine + H2O <=> Pyruvate + Ammonia + Thiocysteine (R02408, EC 4.4.1.13). Catalysed by cysteine-S-conjugate beta-lyase: 132313539.
* L-Cysteate <=> 3-Sulfopyruvate. L-Cysteate + 2-Oxoglutarate <=> 3-Sulfopyruvate + L-Glutamate (R02433, EC 2.6.1.1). Catalysed by aspartate aminotransferase, chloroplastic: 132285522; aspartate aminotransferase, mitochondrial: 132308969.
* 3-Sulfinylpyruvate <=> 3-Sulfino-L-alanine. 3-Sulfino-L-alanine + 2-Oxoglutarate <=> 3-Sulfinylpyruvate + L-Glutamate (R02619, EC 2.6.1.1). Catalysed by aspartate aminotransferase, chloroplastic: 132285522; aspartate aminotransferase, mitochondrial: 132308969.
* L-Cysteine + [Enzyme]-cysteine <=> [Enzyme]-S-sulfanylcysteine. [Enzyme]-cysteine + L-Cysteine <=> [Enzyme]-S-sulfanylcysteine + L-Alanine (R07460, EC 2.8.1.7). Catalysed by cysteine desulfurase: 132267045.
* Mercaptopyruvate <=> L-Cysteine. L-Cysteine + 2-Oxoglutarate <=> Mercaptopyruvate + Glutamate (R00896, EC 2.6.1.1). Catalysed by aspartate aminotransferase, chloroplastic: 132285522; aspartate aminotransferase, mitochondrial: 132308969.
* Phosphoenolpyruvate <=> Pyruvate. Nucleoside triphosphate + Pyruvate <=> NDP + Phosphoenolpyruvate (R02320, EC 2.7.1.40). Catalysed by pyruvate kinase: 132285548.
* Glyoxylate <=> Glycolate. Glycolate + NAD+ <=> Glyoxylate + NADH + H+ (R00717, EC 1.1.1.29). Catalysed by glycerate dehydrogenase: 132293840.
* 2-Oxoglutarate <=> Succinyl-CoA. 2-Oxoglutarate + CoA + NAD+ <=> Succinyl-CoA + CO2 + NADH + H+ (R08549, EC 1.2.1.105). Catalysed by 2-oxoglutarate dehydrogenase E2 component (dihydrolipoamide succinyltransferase): 132267226, 132308386.
* trans,trans-Farnesyl diphosphate <=> Squalene. 2 trans,trans-Farnesyl diphosphate + NADPH + H+ <=> Squalene + 2 Diphosphate + NADP+ (R06223, EC 2.5.1.21). Catalysed by farnesyl-diphosphate farnesyltransferase: 132293947.
* Zymosterol <=> 5alpha-Cholesta-7,24-dien-3beta-ol (R04804, EC 5.3.3.5). Catalysed by cholestenol Delta-isomerase: 132293256.
* Desmosterol <=> Cholesterol. Cholesterol + NADP+ <=> Desmosterol + H+ + NADPH (R01457, EC 1.3.1.72). Catalysed by Delta24-sterol reductase: 132276125.
* 7-Dehydrodesmosterol <=> 7-Dehydrocholesterol. 7-Dehydrodesmosterol + NADPH + H+ <=> 7-Dehydrocholesterol + NADP+ (R07507, EC 1.3.1.72). Catalysed by Delta24-sterol reductase: 132276125.
* Lathosterol <=> 5alpha-Cholesta-7,24-dien-3beta-ol. Lathosterol + NADP+ <=> 5alpha-Cholesta-7,24-dien-3beta-ol + NADPH + H+ (R05703, EC 1.3.1.72). Catalysed by Delta24-sterol reductase: 132276125.
* 2-Methylpropanoyl-CoA <=> 2-Methylprop-2-enoyl-CoA. 2-Methylpropanoyl-CoA + Acceptor <=> 2-Methylprop-2-enoyl-CoA + Reduced acceptor (R02661, EC 1.3.8.7). Catalysed by acyl-CoA dehydrogenase: 132293933.
* 2-Methylprop-2-enoyl-CoA <=> (S)-3-Hydroxyisobutyryl-CoA. 2-Methylprop-2-enoyl-CoA + H2O <=> (S)-3-Hydroxyisobutyryl-CoA (R04224, EC 4.2.1.17). Catalysed by enoyl-CoA hydratase: 132291130.
* (S)-3-Hydroxyisobutyryl-CoA <=> (S)-3-Hydroxyisobutyrate. (S)-3-Hydroxyisobutyryl-CoA + H2O <=> CoA + (S)-3-Hydroxyisobutyrate (R05064, EC 3.1.2.4). Catalysed by 3-hydroxyisobutyryl-CoA hydrolase: 132299143, 132304542.
